Path2Models BMID000000142758: Butanoate metabolism
Organism: Streptococcus salivarius (strain 57.I)
6 reactions and 11 genes.
The model assigns no subsystems; reactions are grouped by the KEGG pathway of their KEGG reaction, so a group may be only a fragment of its pathway. Arrows are two-way because the pipeline did not curate directions.

- H(+) + CoA + (3S)-3-hydroxy-3-methylglutaryl-CoA(5-) <=> acetoacetyl-CoA(4-) + H2O + acetyl-CoA(4-) in the intracellular. acetyl-CoA:acetoacetyl-CoA C-acetyltransferase (thioester-hydrolysing, carboxymethyl-forming) (EC 2.3.3.10, 4.1.3.5), encoded by Ssal_01584.
- CoA + pyruvate <=> acetyl-CoA(4-) + formate in the intracellular. Acetyl-CoA:formate C-acetyltransferase (EC 1.97.1.4, 2.3.1.54), encoded by Ssal_00375 or Ssal_01135 or Ssal_01136 or Ssal_01137 or Ssal_01138.
- H(+) + CO(2) + reduced ferredoxin + acetyl-CoA(4-) <=> CoA + oxidized ferredoxin + pyruvate in the intracellular. pyruvate:ferredoxin 2-oxidoreductase (CoA-acetylating) (EC 1.2.7.-, 1.2.7.1), encoded by Ssal_00375 or Ssal_01135 or Ssal_01136 or Ssal_01137 or Ssal_01138.
- H(+) + 2 pyruvate <=> CO(2) + 2-acetyllactate in the intracellular. pyruvate:pyruvate acetaldehydetransferase (decarboxylating) (EC 2.2.1.6, 4.1.3.18), encoded by Ssal_00132 or Ssal_00133 or Ssal_01037.
- H(+) + 2-acetyllactate <=> CO(2) + (R)-acetoin in the intracellular. 2-Acetolactate carboxy-lyase (EC 4.1.1.5), encoded by Ssal_01038.
- H(+) + NADH(2-) + butanoyl-CoA <=> butanal + CoA + NAD(+) in the intracellular. butanal:NAD+ oxidoreductase (CoA-acylating) (EC 1.2.1.10, 1.2.1.57), encoded by Ssal_00122.

Genes: Ssal_01584, Ssal_00132, Ssal_00133, Ssal_01037, Ssal_00375, Ssal_01135, Ssal_01136, Ssal_01137, Ssal_01138, Ssal_00122, Ssal_01038